EMBL GEMs Alistipes timonensis JC136 DSM 25383: Starch and sucrose metabolism
Organism: Alistipes timonensis JC136 DSM 25383
3 reactions and 4 genes.
The model file names no subsystems; reactions are grouped by the subsystem or pathway that their identifiers have in BiGG, VMH, KEGG or MetaCyc, so a group may be only a fragment of its pathway.

reaction | equation | compartment | EC | gene rule | PMID
BGLA: Beta-glucosidase | H2O + Cellobiose → 2 D-Glucose | cytosol | 3.2.1.74 | BLU78_RS09015 or BLU78_RS09250 | -
MPL: Maltose phosphorylase | Maltose + Phosphate → D-Glucose + Beta D Glucose 1 phosphate | cytosol | 2.4.1.8 | BLU78_RS08525 | -
TREHe: Alpha,alpha-trehalase | H2O + Trehalose → 2 D-Glucose | extracellular space | 3.2.1.28 | BLU78_RS04570 | -